Starch and sucrose metabolism in Staphylococcus aureus B147830
Subsystem of AGORA2 Staphylococcus aureus B147830, a genome-scale metabolic model of Staphylococcus aureus B147830, version 2.01. It holds 5 reactions and 3 genes.

1. beta-fructofuranosidase, EC 3.2.1.26
   H2O + Sucrose 6-phosphate -> D-Fructose + D-Glucose 6-phosphate  (cytosol)

2. Alpha-Glucosidase, EC 3.2.1.20
   H2O + Maltose -> 2 D-glucose  (cytosol)
   Genes: U1K_RS11130

3. maltose-6-phosphate hydrolase, EC 3.2.1.122
   H2O + Maltose 6-phosphate -> D-Glucose 6-phosphate + D-glucose  (cytosol)

4. maltose O-acetyltransferase, EC 2.3.1.79
   Acetyl-CoA + Maltose <-> Acetyl-maltose + CoA  (cytosol)
   Genes: U1K_RS16510

5. trehalose-6-phosphate hydrolase, EC 3.2.1.93
   H2O + alpha,alpha-Trehalose 6-phosphate -> D-Glucose 6-phosphate + D-glucose  (cytosol)
   Genes: U1K_RS06025